# Chlorocyclohexane and chlorobenzene degradation - Bacillus amyloliquefaciens TA208
KEGG pathway baz00361
Organism: Bacillus amyloliquefaciens TA208 (Prokaryotes > Bacteria > Bacilli > Bacillus)
The steps and any description are KEGG's general ones. This genome's genes are matched to them by orthology.
Class: Metabolism > Xenobiotics biodegradation and metabolism

Reactions:
  Chloroacetic acid => Glycolate. Chloroacetic acid + H2O <=> Glycolate + Hydrochloric acid (R05287, EC 3.8.1.2, 3.8.1.3). Catalysed by 2-haloacid dehalogenase: yfnB (BAMTA208_00980); haloacetate dehalogenase: BAMTA208_02635.
  4-Chlorocatechol => 5-Chloro-2-hydroxymuconic semialdehyde. 4-Chlorocatechol + Oxygen <=> 5-Chloro-2-hydroxymuconic semialdehyde (R05406, EC 1.13.11.2). Catalysed by catechol 2,3-dioxygenase: yfiE (BAMTA208_03815).
